ROS detoxification in Moraxella catarrhalis 46P47B1
Subsystem of AGORA2 Moraxella catarrhalis 46P47B1, a genome-scale metabolic model of Moraxella catarrhalis 46P47B1, version 2.01. It holds 3 reactions and 5 genes.
Reactions are grouped by the subsystem they have in other AGORA2 strains.

- 2 H+ + 2 superoxide → Hydrogen peroxide + O2 in the cytoplasm. Superoxide Dismutase (EC 1.15.1.1), encoded by E9M_RS00550.
- Hydrogen peroxide + Reduced thioredoxin → 2 H2O + Oxidized thioredoxin in the cytoplasm. hydrogen peroxide reductase (thioredoxin) (EC 1.11.1.7), encoded by E9M_RS04755 or WP_003663264.1.
- 2 Hydrogen peroxide → 2 H2O + O2 in the cytoplasm. Hydrogen-Peroxide:Hydrogen-Peroxide Oxidoreductase Ec:1.11.1.6, encoded by E9M_RS04230 or WP_003666661.1 or E9M_RS04230 or WP_003666661.1.

Genes: E9M_RS00550, E9M_RS04755, WP_003663264.1, E9M_RS04230, WP_003666661.1